Glycerolipid metabolism in Lactiplantibacillus plantarum
Subsystem of Lactobacillus plantarum strain Nizo2260 (Tjmoutinho/Lactobacillus), a genome-scale metabolic model of Lactiplantibacillus plantarum. It holds 4 reactions and 9 genes.
The model file names no subsystems; reactions are grouped by the subsystem or pathway that their identifiers have in BiGG, VMH, KEGG or MetaCyc, so a group may be only a fragment of its pathway.

- ATP + Glycerol ⇌ ADP + H+ + Glycerol-3-phosphate in the cytosol. ATP:glycerol 3-phosphotransferase (EC 2.7.1.30), encoded by 1590_._235_._peg_._3052 or 1590_._235_._peg_._899.
- NAD + Glycerol ⇌ NADH + H+ + D-Glyceraldehyde in the cytosol. Glycerol:NAD+ oxidoreductase (EC 1.1.1.-, 1.1.1.1, 1.1.1.21), encoded by 1590_._235_._peg_._1314 or 1590_._235_._peg_._134 or 1590_._235_._peg_._1472 or 1590_._235_._peg_._1660 or 1590_._235_._peg_._1992.
- H2O + NAD + D-Glyceraldehyde → NADH + 2 H+ + Glycerate in the cytosol. D-Glyceraldehyde:NAD+ oxidoreductase (EC 1.2.1.3), encoded by 1590_._235_._peg_._1747.
- NAD + 1,3-Propanediol ⇌ NADH + H+ + 3-Hydroxypropanal in the cytosol. propane-1,3-diol:NAD+ 1-oxidoreductase (EC 1.1.1.202), encoded by 1590_._235_._peg_._1315 or 1590_._235_._peg_._1315.